One subsystem of 795 (SBRG/Pseudomonas_putida_GEMs), a genome-scale metabolic model of an organism or community that the file does not name: 289 reactions and 244 genes (part 2 of 2).
The model file names no subsystems; reactions are grouped by the subsystem or pathway that their identifiers have in BiGG, VMH, KEGG or MetaCyc, so a group may be only a fragment of its pathway.

- O methyltoluene [compartment p] => O methyltoluene [cytosol]. methyltoluene passive diffusion, no gene assigned.
- ATP [cytosol] + H2O [cytosol] + 1,2-didodecanoyl-sn-glycerol 3-phosphate [cytosol] => ADP [cytosol] + H+ [cytosol] + 1,2-didodecanoyl-sn-glycerol 3-phosphate [compartment p] + Phosphate [cytosol]. phosphatidate transport via ABC system n C120 periplasm, encoded by PP_4935.
- ATP [cytosol] + H2O [cytosol] + 1,2-dihexadecanoyl-sn-glycerol 3-phosphate [cytosol] => ADP [cytosol] + H+ [cytosol] + 1,2-dihexadecanoyl-sn-glycerol 3-phosphate [compartment p] + Phosphate [cytosol]. phosphatidate transport via ABC system n C160 periplasm, encoded by PP_4935.
- ATP [cytosol] + H2O [cytosol] + 1,2-dihexadec-9-enoyl-sn-glycerol 3-phosphate [cytosol] => ADP [cytosol] + H+ [cytosol] + 1,2-dihexadec-9-enoyl-sn-glycerol 3-phosphate [compartment p] + Phosphate [cytosol]. phosphatidate transport via ABC system n C161 periplasm, encoded by PP_4935.
- ATP [cytosol] + H2O [cytosol] + 1,2-dioctadecanoyl-sn-glycerol 3-phosphate [cytosol] => ADP [cytosol] + H+ [cytosol] + 1,2-dioctadecanoyl-sn-glycerol 3-phosphate [compartment p] + Phosphate [cytosol]. phosphatidate transport via ABC system n C180 periplasm, encoded by PP_4935.
- ATP [cytosol] + H2O [cytosol] + 1,2-dioctadec-11-enoyl-sn-glycerol 3-phosphate [cytosol] => ADP [cytosol] + H+ [cytosol] + 1,2-dioctadec-11-enoyl-sn-glycerol 3-phosphate [compartment p] + Phosphate [cytosol]. phosphatidate transport via ABC system n C181 periplasm, encoded by PP_4935.
- Sodium [compartment p] + Phenylacetic acid [compartment p] <=> Sodium [cytosol] + Phenylacetic acid [cytosol]. Phenylacetic acid transport via sodium symport MSF, encoded by PP_3272.
- Pb2 [compartment p] => Pb2 [cytosol]. Lead transport diffusion, no gene assigned.
- ATP [cytosol] + H2O [cytosol] + Phosphatidylethanolamine (didodecanoyl, n-C12:0) [cytosol] => ADP [cytosol] + H+ [cytosol] + Phosphatidylethanolamine (didodecanoyl, n-C12:0) [compartment p] + Phosphate [cytosol]. phosphatidylethanolamine transport via ABC system n C120 periplasm, encoded by PP_4935.
- ATP [cytosol] + H2O [cytosol] + Phosphatidylethanolamine (ditetradecanoyl, n-C14:0) [cytosol] => ADP [cytosol] + H+ [cytosol] + Phosphatidylethanolamine (ditetradecanoyl, n-C14:0) [compartment p] + Phosphate [cytosol]. phosphatidylethanolamine transport via ABC system n C140 periplasm, encoded by PP_4935.
- ATP [cytosol] + H2O [cytosol] + Phosphatidylethanolamine (ditetradec-7-enoyl, n-C14:1) [cytosol] => ADP [cytosol] + H+ [cytosol] + Phosphatidylethanolamine (ditetradec-7-enoyl, n-C14:1) [compartment p] + Phosphate [cytosol]. phosphatidylethanolamine transport via ABC system n C141 periplasm, encoded by PP_4935.
- ATP [cytosol] + H2O [cytosol] + Phosphatidylethanolamine (dihexadecanoyl, n-C16:0) [cytosol] => ADP [cytosol] + H+ [cytosol] + Phosphatidylethanolamine (dihexadecanoyl, n-C16:0) [compartment p] + Phosphate [cytosol]. phosphatidylethanolamine transport via ABC system n C160 periplasm, encoded by PP_4935.
- ATP [cytosol] + H2O [cytosol] + Phosphatidylethanolamine (dihexadec-9enoyl, n-C16:1) [cytosol] => ADP [cytosol] + H+ [cytosol] + Phosphatidylethanolamine (dihexadec-9enoyl, n-C16:1) [compartment p] + Phosphate [cytosol]. phosphatidylethanolamine transport via ABC system n C161 periplasm, encoded by PP_4935.
- ATP [cytosol] + H2O [cytosol] + Phosphatidylethanolamine (dioctadecanoyl, n-C18:0) [cytosol] => ADP [cytosol] + H+ [cytosol] + Phosphatidylethanolamine (dioctadecanoyl, n-C18:0) [compartment p] + Phosphate [cytosol]. phosphatidylethanolamine transport via ABC system n C180 periplasm, encoded by PP_4935.
- ATP [cytosol] + H2O [cytosol] + Phosphatidylethanolamine (dioctadec-11-enoyl, n-C18:1) [cytosol] => ADP [cytosol] + H+ [cytosol] + Phosphatidylethanolamine (dioctadec-11-enoyl, n-C18:1) [compartment p] + Phosphate [cytosol]. phosphatidylethanolamine transport via ABC system n C181 periplasm, encoded by PP_4935.
- ATP [cytosol] + H2O [cytosol] + Phosphatidylglycerol (didodecanoyl, n-C12:0) [cytosol] => ADP [cytosol] + H+ [cytosol] + Phosphatidylglycerol (didodecanoyl, n-C12:0) [compartment p] + Phosphate [cytosol]. phosphatidylglycerol transport via ABC system n C120 periplasm, encoded by PP_4935.
- ATP [cytosol] + H2O [cytosol] + Phosphatidylglycerol (ditetradecanoyl, n-C14:0) [cytosol] => ADP [cytosol] + H+ [cytosol] + Phosphatidylglycerol (ditetradecanoyl, n-C14:0) [compartment p] + Phosphate [cytosol]. phosphatidylglycerol transport via ABC system n C140 periplasm, encoded by PP_4935.
- ATP [cytosol] + H2O [cytosol] + Phosphatidylglycerol (ditetradec-7-enoyl, n-C14:1) [cytosol] => ADP [cytosol] + H+ [cytosol] + Phosphatidylglycerol (ditetradec-7-enoyl, n-C14:1) [compartment p] + Phosphate [cytosol]. phosphatidylglycerol transport via ABC system n C141 periplasm, encoded by PP_4935.
- ATP [cytosol] + H2O [cytosol] + Phosphatidylglycerol (dihexadecanoyl, n-C16:0) [cytosol] => ADP [cytosol] + H+ [cytosol] + Phosphatidylglycerol (dihexadecanoyl, n-C16:0) [compartment p] + Phosphate [cytosol]. phosphatidylglycerol transport via ABC system n C160 periplasm, encoded by PP_4935.
- ATP [cytosol] + H2O [cytosol] + Phosphatidylglycerol (dihexadec-9-enoyl, n-C16:1) [cytosol] => ADP [cytosol] + H+ [cytosol] + Phosphatidylglycerol (dihexadec-9-enoyl, n-C16:1) [compartment p] + Phosphate [cytosol]. phosphatidylglycerol transport via ABC system n C161 periplasm, encoded by PP_4935.
- ATP [cytosol] + H2O [cytosol] + Phosphatidylglycerol (dioctadecanoyl, n-C18:0) [cytosol] => ADP [cytosol] + H+ [cytosol] + Phosphatidylglycerol (dioctadecanoyl, n-C18:0) [compartment p] + Phosphate [cytosol]. phosphatidylglycerol transport via ABC system n C180 periplasm, encoded by PP_4935.
- ATP [cytosol] + H2O [cytosol] + Phosphatidylglycerol (dioctadec-11-enoyl, n-C18:1) [cytosol] => ADP [cytosol] + H+ [cytosol] + Phosphatidylglycerol (dioctadec-11-enoyl, n-C18:1) [compartment p] + Phosphate [cytosol]. phosphatidylglycerol transport via ABC system n C181 periplasm, encoded by PP_4935.
- ATP [cytosol] + H2O [cytosol] + Phosphatidylglycerophosphate (didodecanoyl, n-C12:0) [cytosol] => ADP [cytosol] + H+ [cytosol] + Phosphatidylglycerophosphate (didodecanoyl, n-C12:0) [compartment p] + Phosphate [cytosol]. phosphatidylglycerophosphate transport via ABC system n C120 periplasm, encoded by PP_4935.
- ATP [cytosol] + H2O [cytosol] + Phosphatidylglycerophosphate (ditetradecanoyl, n-C14:0) [cytosol] => ADP [cytosol] + H+ [cytosol] + Phosphatidylglycerophosphate (ditetradecanoyl, n-C14:0) [compartment p] + Phosphate [cytosol]. phosphatidylglycerophosphate transport via ABC system n C140 periplasm, encoded by PP_4935.
- ATP [cytosol] + H2O [cytosol] + Phosphatidylglycerophosphate (ditetradec-7-enoyl, n-C14:1) [cytosol] => ADP [cytosol] + H+ [cytosol] + Phosphatidylglycerophosphate (ditetradec-7-enoyl, n-C14:1) [compartment p] + Phosphate [cytosol]. phosphatidylglycerophosphate transport via ABC system n C141 periplasm, encoded by PP_4935.
- ATP [cytosol] + H2O [cytosol] + Phosphatidylglycerophosphate (dihexadecanoyl, n-C16:0) [cytosol] => ADP [cytosol] + H+ [cytosol] + Phosphatidylglycerophosphate (dihexadecanoyl, n-C16:0) [compartment p] + Phosphate [cytosol]. phosphatidylglycerophosphate transport via ABC system n C160 periplasm, encoded by PP_4935.
- ATP [cytosol] + H2O [cytosol] + Phosphatidylglycerophosphate (dihexadec-9-enoyl, n-C16:1) [cytosol] => ADP [cytosol] + H+ [cytosol] + Phosphatidylglycerophosphate (dihexadec-9-enoyl, n-C16:1) [compartment p] + Phosphate [cytosol]. phosphatidylglycerophosphate transport via ABC system n C161 periplasm, encoded by PP_4935.
- ATP [cytosol] + H2O [cytosol] + Phosphatidylglycerophosphate (dioctadecanoyl, n-C18:0) [cytosol] => ADP [cytosol] + H+ [cytosol] + Phosphatidylglycerophosphate (dioctadecanoyl, n-C18:0) [compartment p] + Phosphate [cytosol]. phosphatidylglycerophosphate transport via ABC system n C180 periplasm, encoded by PP_4935.
- ATP [cytosol] + H2O [cytosol] + Phosphatidylglycerophosphate (dioctadec-11-enoyl, n-C18:1) [cytosol] => ADP [cytosol] + H+ [cytosol] + Phosphatidylglycerophosphate (dioctadec-11-enoyl, n-C18:1) [compartment p] + Phosphate [cytosol]. phosphatidylglycerophosphate transport via ABC system n C181 periplasm, encoded by PP_4935.
- H+ [compartment p] + L-Phenylalanine [compartment p] <=> H+ [cytosol] + L-Phenylalanine [cytosol]. L phenylalanine reversible transport via proton symport periplasm, encoded by PP_4492 or PP_4495 or PP_0927.
- H+ [compartment p] + Phenylpyruvate [compartment p] <=> H+ [cytosol] + Phenylpyruvate [cytosol]. phenylpyruvate transport in via proton symport, no gene assigned.
- 3 Sodium [compartment p] + Phosphate [compartment p] => 3 Sodium [cytosol] + Phosphate [cytosol]. phosphate transport inout via three Na symporter periplasm, encoded by PP_0145. Closed in the default model.
- Sodium [compartment p] + (R)-Pantothenate [compartment p] => Sodium [cytosol] + (R)-Pantothenate [cytosol]. Pantothenate sodium symporter periplasm, encoded by PP_4524.
- Sodium [compartment p] + Propionate (n-C3:0) [compartment p] => Sodium [cytosol] + Propionate (n-C3:0) [cytosol]. NaPropionate symporter periplasm, no gene assigned.
- Reduced pyrroloquinoline-quinone [cytosol] <=> Reduced pyrroloquinoline-quinone [compartment p]. pyrrolo quinoline quinone transport inner membrane, no gene assigned.
- Pyrroloquinoline-quinone [cytosol] <=> Pyrroloquinoline-quinone [compartment p]. pyrrolo quinoline quinone transport inner membrane, no gene assigned.
- ATP [cytosol] + H2O [cytosol] + L-Prolinylglycine [compartment p] => ADP [cytosol] + H+ [cytosol] + Phosphate [cytosol] + L-Prolinylglycine [cytosol]. L Prolinylglycine Pro Gly transport via ABC system periplasm, encoded by (PP_0882 or PP_0885) and PP_0881 and PP_0880 and PP_0879 and PP_0878.
- ATP [cytosol] + H2O [cytosol] + L-Proline [compartment p] => ADP [cytosol] + H+ [cytosol] + Phosphate [cytosol] + L-Proline [cytosol]. L proline transport via ABC system periplasm, encoded by (PP_1297 and PP_1299 and PP_1300 and PP_1298) or (PP_0868 and (PP_0869 or PP_0871) and PP_0870).
- H+ [compartment p] + L-Proline [compartment p] => H+ [cytosol] + L-Proline [cytosol]. L proline transport in via proton symport periplam, encoded by PP_2914 or PP_5031 or PP_1059.
- Sodium [compartment p] + L-Proline [compartment p] => Sodium [cytosol] + L-Proline [cytosol]. NaProline L symporter periplasm, encoded by PP_4946.
- ATP [cytosol] + H2O [cytosol] + Putrescine [compartment p] => ADP [cytosol] + H+ [cytosol] + Phosphate [cytosol] + Putrescine [cytosol]. putrescine transport via ABC system periplasm (EC 3.6.3.31), encoded by (PP_0411 and PP_0413 and PP_0414 and PP_0412) or (PP_5180 and PP_5179 and PP_5178 and PP_5177) or (PP_5181 and PP_5179 and PP_5178 and PP_5177) or (PP_3147 and PP_5179 and PP_5178 and PP_5177) or (PP_5341 and PP_5179 and PP_5178 and PP_5177) or (PP_0873 and PP_5179 and PP_5178 and PP_5177).
- H+ [compartment p] + Putrescine [compartment p] => H+ [cytosol] + Putrescine [cytosol]. putrescine transport in via proton symport, encoded by PP_1229 or PP_2586.
- Pyridoxamine [compartment p] => Pyridoxamine [cytosol]. pyridoxamine import, no gene assigned.
- P-methyltoluene [compartment p] => P-methyltoluene [cytosol]. p methyltoluene passive diffusion, no gene assigned.
- H+ [compartment p] + Quinate [compartment p] <=> H+ [cytosol] + Quinate [cytosol]. Quinateproton symport transport, encoded by PP_2553.
- 3 hydroxydecanoic acid [compartment p] <=> 3 hydroxydecanoic acid [cytosol]. R 3 Hydroxy acid transport diffusion C100 periplasm, no gene assigned.
- 3 Hydroxy 4Z decenic acid [compartment p] <=> 3 Hydroxy 4Z decenic acid [cytosol]. R 3 Hydroxy acid transport diffusion C101 periplasm, no gene assigned.
- 3 Hydroxydodecanoic acid [compartment p] <=> 3 Hydroxydodecanoic acid [cytosol]. R 3 Hydroxy acid transport diffusion C120 periplasm, no gene assigned.
- 3 Hydroxydodecanoic 6 en acid [compartment p] <=> 3 Hydroxydodecanoic 6 en acid [cytosol]. R 3 Hydroxy acid transport diffusion C121d6 periplasm, no gene assigned.
- 3 Hydroxydodecanoic 5 en acid [compartment p] <=> 3 Hydroxydodecanoic 5 en acid [cytosol]. R 3 Hydroxy acid transport diffusion C121 periplasm, no gene assigned.
- 3 Hydroxytetradecanoic acid [compartment p] <=> 3 Hydroxytetradecanoic acid [cytosol]. R 3 Hydroxy acid transport diffusion C140 periplasm, no gene assigned.
- 3 hydroxy 5Z tetradecenic acid [compartment p] <=> 3 hydroxy 5Z tetradecenic acid [cytosol]. R 3 Hydroxy acid transport diffusion C141 periplasm, no gene assigned.
- 3 hydroxy cis myristol 7 en [compartment p] <=> 3 hydroxy cis myristol 7 en [cytosol]. R 3 Hydroxy acid transport diffusion C141 periplasm, no gene assigned.
- 3 hydroxy 5Z 8Z tetradecedienic acid [compartment p] <=> 3 hydroxy 5Z 8Z tetradecedienic acid [cytosol]. R 3 Hydroxy acid transport diffusion C142 periplasm, no gene assigned.
- 3 Hydroxyhexadecanoic acid [compartment p] <=> 3 Hydroxyhexadecanoic acid [cytosol]. R 3 Hydroxy acid transport diffusion C160 periplasm, no gene assigned.
- (R)-3-Hydroxybutanoate [compartment p] <=> (R)-3-Hydroxybutanoate [cytosol]. R 3 Hydroxy acid transport diffusion C40 periplasm, no gene assigned.
- 3 Hydroxypentanoic acid [compartment p] <=> 3 Hydroxypentanoic acid [cytosol]. R 3 Hydroxy acid transport diffusion C50 periplasm, no gene assigned.
- 3 hydroxyhexanoic acid [compartment p] <=> 3 hydroxyhexanoic acid [cytosol]. R 3 Hydroxy acid transport diffusion C60 periplasm, no gene assigned.
- 3 hydroxyheptanoic acid [compartment p] <=> 3 hydroxyheptanoic acid [cytosol]. R 3 Hydroxy acid transport diffusion C70 periplasm, no gene assigned.
- 3 hydroxyoctanoic acid [compartment p] <=> 3 hydroxyoctanoic acid [cytosol]. R 3 Hydroxy acid transport diffusion C80 periplasm, no gene assigned.
- 3 hydroxynonanoic acid [compartment p] <=> 3 hydroxynonanoic acid [cytosol]. R 3 Hydroxy acid transport diffusion C90 periplasm, no gene assigned.
- 3 Hydroxy 10 phenyldecanoic acid [compartment p] <=> 3 Hydroxy 10 phenyldecanoic acid [cytosol]. R 3 Hydroxyphenyl acid transport diffusion C100 periplasm, no gene assigned.
- 3 Hydroxyphenylbutanoic acid [compartment p] <=> 3 Hydroxyphenylbutanoic acid [cytosol]. R 3 Hydroxyphenyl acid transport diffusion C40 periplasm, no gene assigned.
- 3 Hydroxy 5 phenylpentanoic acic [compartment p] <=> 3 Hydroxy 5 phenylpentanoic acic [cytosol]. R 3 Hydroxyphenyl acid transport diffusion C50 periplasm, no gene assigned.
- 3 Hydroxy 6 phenylhexanoic acid [compartment p] <=> 3 Hydroxy 6 phenylhexanoic acid [cytosol]. R 3 Hydroxyphenyl acid transport diffusion C60 periplasm, no gene assigned.
- 3 Hydroxy 7 phenylheptanoic acid [compartment p] <=> 3 Hydroxy 7 phenylheptanoic acid [cytosol]. R 3 Hydroxyphenyl acid transport diffusion C70 periplasm, no gene assigned.
- 3 Hydroxy 8 phenyloctanoic acid [compartment p] <=> 3 Hydroxy 8 phenyloctanoic acid [cytosol]. R 3 Hydroxyphenyl acid transport diffusion C80 periplasm, no gene assigned.
- 3 Hydroxy 9 phenylnonanoic acid [compartment p] <=> 3 Hydroxy 9 phenylnonanoic acid [cytosol]. R 3 Hydroxyphenyl acid transport diffusion C90 periplasm, no gene assigned.
- 3 Hydroxy 4 acetylthiobutanoic acid [compartment p] <=> 3 Hydroxy 4 acetylthiobutanoic acid [cytosol]. R 3 Hydroxyacetylthio acid transport diffusion C40 periplasm, no gene assigned.
- 3 Hydroxy 6acetylthiohexanoic acid [compartment p] <=> 3 Hydroxy 6acetylthiohexanoic acid [cytosol]. R 3 Hydroxyacetylthio acid transport diffusion C60 periplasm, no gene assigned.
- ATP [cytosol] + H2O [cytosol] + D-Ribose [compartment p] => ADP [cytosol] + H+ [cytosol] + Phosphate [cytosol] + D-Ribose [cytosol]. D ribose transport via ABC system periplasm (EC 3.6.3.17), encoded by PP_2455 and PP_2454 and PP_2456 and rbsD [PP_2459].
- H+ [compartment p] + Antimonite [compartment p] => H+ [cytosol] + Antimonite [cytosol]. antimonite ireversible transport via symport periplasm, no gene assigned.
- H+ [compartment p] + L-Serine [compartment p] <=> H+ [cytosol] + L-Serine [cytosol]. L serine reversible transport via proton symport periplasm, encoded by PP_3589.
- Sodium [compartment p] + L-Serine [compartment p] => Sodium [cytosol] + L-Serine [cytosol]. L serine via sodium symport periplasm, encoded by PP_2443.
- H+ [compartment p] + Shikimate [compartment p] => H+ [cytosol] + Shikimate [cytosol]. shikimate transport in via proton symport periplasm, encoded by PP_2553.
- ATP [cytosol] + H2O [cytosol] + Sulfite [compartment p] => ADP [cytosol] + H+ [cytosol] + Phosphate [cytosol] + Sulfite [cytosol]. sulfite transport via ABC system periplasm, encoded by (PP_5168 and PP_5170 and PP_5169 and PP_4305) or (PP_5168 and PP_5171 and PP_5170 and PP_5169).
- Sodium [compartment p] + Sulfate [compartment p] => Sodium [cytosol] + Sulfate [cytosol]. sulfate transport via sodium symport, encoded by PP_3931.
- ATP [cytosol] + H2O [cytosol] + Spermidine [compartment p] => ADP [cytosol] + H+ [cytosol] + Phosphate [cytosol] + Spermidine [cytosol]. spermidine transport via ABC system periplasm (EC 3.6.3.31), encoded by PP_0411 and PP_0413 and PP_0414 and PP_0412.
- ATP [cytosol] + H2O [cytosol] + Sulfoacetate [compartment p] => ADP [cytosol] + H+ [cytosol] + Phosphate [cytosol] + Sulfoacetate [cytosol]. sulfoacetate transport via ABC system periplasm, encoded by (PP_0233 and PP_0232 and PP_0231) or (PP_0237 and PP_0240 and PP_0239).
- Trans 4 Hydroxycinnamate [compartment p] <=> Trans 4 Hydroxycinnamate [cytosol]. T4HCINNM transport via diffusion periplasm, no gene assigned.
- ATP [cytosol] + H2O [cytosol] + Taurine [compartment p] => ADP [cytosol] + H+ [cytosol] + Phosphate [cytosol] + Taurine [cytosol]. taurine transport via ABC system periplasm (EC 3.6.3.36), encoded by (PP_0233 and PP_0232 and PP_0231) or (PP_0237 and PP_0240 and PP_0239).
- Thiocyanate [compartment p] <=> Thiocyanate [cytosol]. Thiocyanate transport via diffusion periplasm to periplasm, encoded by PP_s0001.
- Protein disulfide isomerase II (oxidized) [compartment p] + Fused thiol:disulfide interchange protein (reduced) [cytosol] => Protein disulfide isomerase II (reduced) [compartment p] + Fused thiol:disulfide interchange protein (oxidized) [cytosol]. thioldisulfide reductase DsbC, encoded by (PP_1469 and PP_0561) or (PP_1469 and PP_4235).
- Fused thiol:disulfide interchange protein (reduced) [cytosol] + Periplasmic disulfide isomerase/thiol-disulphide oxidase (oxidized) [compartment p] => Fused thiol:disulfide interchange protein (oxidized) [cytosol] + Periplasmic disulfide isomerase/thiol-disulphide oxidase (reduced) [compartment p]. thioldisulfide reductase DsbG, encoded by (PP_4235 and PP_4237) or (PP_0561 and PP_4237).
- H+ [compartment p] + Thymine [compartment p] => H+ [cytosol] + Thymine [cytosol]. thymine transport out via proton antiport periplasm, encoded by PP_4035. Closed in the default model.
- 2 4 6 Trinitrotoluene [compartment p] => 2 4 6 Trinitrotoluene [cytosol]. Trinitrotoluene transport via diffusion periplasm to cytosol irreversible, no gene assigned.
- Toluene [compartment p] => Toluene [cytosol]. Toluene transport via diffusion, no gene assigned.
- H+ [compartment p] + L-Tryptophan [compartment p] <=> H+ [cytosol] + L-Tryptophan [cytosol]. L tryptophan reversible transport via proton symport periplasm, encoded by PP_0927 or PP_4492.
- H+ [compartment p] + Tetracycline [compartment p] => H+ [cytosol] + Tetracycline [cytosol]. Tetracycline transport, no gene assigned.
- H+ [compartment p] + L-Tyrosine [compartment p] <=> H+ [cytosol] + L-Tyrosine [cytosol]. L tyrosine reversible transport via proton symport periplasm, encoded by PP_4492 or PP_4495 or PP_0927.
- H+ [compartment p] + Uracil [compartment p] => H+ [cytosol] + Uracil [cytosol]. uracil transport in via proton symport periplasm, encoded by PP_0745 or PP_4290 or PP_3992 or PP_4643.
- 2 H+ [compartment p] + Urea [compartment p] => 2 H+ [cytosol] + Urea [cytosol]. urea reversible transport via proton symport 2 H, encoded by PP_4302.
- Urea [compartment p] <=> Urea [cytosol]. Urea transport via facilitate diffusion periplasm, encoded by PP_1076.
- ATP [cytosol] + H2O [cytosol] + L-Valine [compartment p] => ADP [cytosol] + H+ [cytosol] + Phosphate [cytosol] + L-Valine [cytosol]. L valine transport via ABC system periplasm, encoded by (PP_1137 and PP_1138 and PP_1139 and PP_1140 and PP_1141) or (PP_4863 and PP_4864 and PP_4866 and PP_4867 and PP_4865) or (PP_1137 and PP_1138 and PP_1139 and PP_1140 and PP_1141) or (PP_1297 and PP_1299 and PP_1300 and PP_1298).
- H+ [compartment p] + L-Valine [compartment p] <=> H+ [cytosol] + L-Valine [cytosol]. L valine reversible transport via proton symport periplasm, encoded by PP_4184.
- H+ [compartment p] + Vanillate [compartment p] <=> H+ [cytosol] + Vanillate [cytosol]. Vanillateproton symport transport, encoded by PP_3740.
- H+ [compartment p] + Vanillin [compartment p] <=> H+ [cytosol] + Vanillin [cytosol]. Vanillinproton symport transport, encoded by PP_3740.
- H+ [compartment p] + Xanthine [compartment p] => H+ [cytosol] + Xanthine [cytosol]. xanthine transport in via proton symport periplasm, encoded by PP_3992 or PP_0745 or PP_4290 or PP_4643.
- N Acetylmethionine sulfoximine [compartment p] <=> N Acetylmethionine sulfoximine [cytosol]. N_Acetylmethionine_sulfoximine transport citoplasm, no gene assigned.
- N Acetylphosphinothricin [compartment p] <=> N Acetylphosphinothricin [cytosol]. N_Acetylphosphinothricin transport citoplasm, no gene assigned.
- 2 Decanone [compartment p] <=> 2 Decanone [cytosol]. D2ONE transport via diffusion periplasm, no gene assigned.
- 3 Decanone [compartment p] <=> 3 Decanone [cytosol]. D3ONE transport via diffusion periplasm, no gene assigned.
- 4 Decanone [compartment p] <=> 4 Decanone [cytosol]. D4ONE transport via diffusion periplasm, no gene assigned.
- Methionine sulfoximine [compartment p] <=> Methionine sulfoximine [cytosol]. Methionine_sulfoximine transport citoplasm, no gene assigned.
- 2 Nonanone [compartment p] <=> 2 Nonanone [cytosol]. N2ONE transport via diffusion periplasm, no gene assigned.
- L Phosphinothricin [compartment p] <=> L Phosphinothricin [cytosol]. L_Phosphinothricin transport citoplasm, no gene assigned.
- 2 Undecanone [compartment p] <=> 2 Undecanone [cytosol]. UND2ONE transport via diffusion periplasm, no gene assigned.
- Phosphoenolpyruvate [cytosol] + D-Tagatose [compartment p] => Pyruvate [cytosol] + D-Tagatose-1-phosphate [cytosol]. D Tagatose transport via PEPPyr PTS periplasm, encoded by None [STM3255] and None [STM3256] and PtsI [STM2432].
- (R)-Propane-1,2-diol [compartment p] <=> (R)-Propane-1,2-diol [cytosol]. (R)-Propane-1,2-diol facilitated transport (periplasm), no gene assigned.
- N-Acetyl-D-glucosamine [compartment p] + Phosphoenolpyruvate [cytosol] => N-Acetyl-D-glucosamine 6-phosphate [cytosol] + Pyruvate [cytosol]. N-Acetyl-D-glucosamine transport via PEP:Pyr PTS  (periplasm), encoded by (ptsI [b2416] and crr [b2417] and ptsH [b2415] and ptsG [b1101]) or (ptsH [b2415] and ptsI [b2416] and nagE [b0679]).
- N-Acetyl-D-mannosamine [compartment p] + Phosphoenolpyruvate [cytosol] => N-Acetyl-D-mannosamine 6-phosphate [cytosol] + Pyruvate [cytosol]. N-acetyl-D-mannosamine transport via PTS  (periplasm), encoded by ptsH [b2415] and manY [b1818] and ptsI [b2416] and manX [b1817] and manZ [b1819].
- N-Acetylneuraminate [compartment p] + H+ [compartment p] => N-Acetylneuraminate [cytosol] + H+ [cytosol]. N-acetylneuraminate proton symport (periplasm), encoded by nanT [b3224].
- D-Allose [compartment p] + ATP [cytosol] + H2O [cytosol] => ADP [cytosol] + D-Allose [cytosol] + H+ [cytosol] + Phosphate [cytosol]. D-allose transport via ABC system (periplasm), encoded by alsA [b4087] and alsB [b4088] and alsC [b4086].
- Butyrate (n-C4:0) [compartment p] + H+ [compartment p] <=> Butyrate (n-C4:0) [cytosol] + H+ [cytosol]. Butyrate transport via proton symport, reversible (periplasm), encoded by atoE [b2223].
- Dihydroxyacetone [compartment p] <=> Dihydroxyacetone [cytosol]. Dihydroxyacetone transport via facilitated diffusion (periplasm), no gene assigned.
- L-Fucose [compartment p] + H+ [compartment p] <=> L-Fucose [cytosol] + H+ [cytosol]. L-fucose transport via proton symport (periplasm), encoded by fucP [b2801].
- ATP [cytosol] + D-Galactose [compartment p] + H2O [cytosol] => ADP [cytosol] + D-Galactose [cytosol] + H+ [cytosol] + Phosphate [cytosol]. D-galactose transport via ABC system (periplasm) (EC 3.6.3.17), encoded by (mglC [b2148] and mglA [b2149] and mglB [b2150]) or (ytfQ [b4227] and ytfT [b4230] and ytfR [b4485] and yjfF [b4231]).
- Galactitol [compartment p] + Phosphoenolpyruvate [cytosol] => Galactitol 1-phosphate [cytosol] + Pyruvate [cytosol]. Galactitol transport via PEP:Pyr PTS (periplasm), encoded by gatC [b2092] and ptsH [b2415] and gatA [b2094] and gatB [b2093] and ptsI [b2416].
- D-Glucosamine [compartment p] + Phosphoenolpyruvate [cytosol] => D-Glucosamine 6-phosphate [cytosol] + Pyruvate [cytosol]. D-glucosamine transport via PEP:Pyr PTS (periplasm), encoded by ptsH [b2415] and ptsI [b2416] and manZ [b1819] and manX [b1817] and manY [b1818].
- Glycerol 3-phosphate [compartment p] + Phosphate [cytosol] => Glycerol 3-phosphate [cytosol] + Phosphate [compartment p]. Glycerol-3-phosphate : phosphate antiporter (periplasm), encoded by glpT [b2240].
- H+ [compartment p] + L-Lyxose [compartment p] => H+ [cytosol] + L-Lyxose [cytosol]. L-Lyxose transport via proton symport (periplasm), encoded by rhaT [b3907].
- H+ [compartment p] + 1-O-methyl-Beta-D-glucuronate [compartment p] => H+ [cytosol] + 1-O-methyl-Beta-D-glucuronate [cytosol]. 1-O-methyl-Beta-D-glucuronate transport via proton symport (periplasm), encoded by uidB [b1616].
- D-Mannitol [compartment p] + Phosphoenolpyruvate [cytosol] => D-Mannitol 1-phosphate [cytosol] + Pyruvate [cytosol]. Mannitol transport via PEP:Pyr PTS (periplasm), encoded by (ptsH [b2415] and mtlA [b3599] and ptsI [b2416]) or (ptsH [b2415] and cmtB [b2934] and cmtA [b2933] and ptsI [b2416]) or (ptsH [b2415] and srlB [b2704] and srlA [b2702] and srlE [b2703] and ptsI [b2416]).
- Phosphoenolpyruvate [cytosol] + D-Sorbitol [compartment p] => Pyruvate [cytosol] + D-Sorbitol 6-phosphate [cytosol]. D-sorbitol transport via PEP:Pyr PTS (periplasm), encoded by ptsI [b2416] and srlB [b2704] and srlE [b2703] and srlA [b2702] and ptsH [b2415].
- H+ [compartment p] + Uridine [compartment p] => H+ [cytosol] + Uridine [cytosol]. Uridine transport in via proton symport (periplasm), no gene assigned.
- L-Arabinose [cytosol] + H+ [compartment p] => L-Arabinose [compartment p] + H+ [cytosol]. L arabinose transport via proton antiport periplasm, encoded by PP_2428.
- L-Arabinose [compartment p] + ATP [cytosol] + H2O [cytosol] => ADP [cytosol] + L-Arabinose [cytosol] + H+ [cytosol] + Phosphate [cytosol]. L-arabinose transport via ABC system (periplasm) (EC 3.6.3.17), encoded by araH [b4460] and araF [b1901] and araG [b1900].
- ATP [cytosol] + L-Cysteine [compartment p] + H2O [cytosol] => ADP [cytosol] + L-Cysteine [cytosol] + H+ [cytosol] + Phosphate [cytosol]. L cysteine uptake via ABC system periplasm (EC 3.6.3.21), encoded by PP_0225 and PP_0227 and PP_0226.
- L-Cysteine [cytosol] => L-Cysteine [compartment p]. L cysteine export via facilitated transport, encoded by PP_2872.
- H+ [compartment p] + L-Homoserine [cytosol] => H+ [cytosol] + L-Homoserine [compartment p]. L homoserineserine efflux via proton symport, encoded by PP_2239.
- H+ [compartment p] + L-Homoserine [compartment p] => H+ [cytosol] + L-Homoserine [cytosol]. L homoserine via proton symport, no gene assigned.
- ATP [cytosol] + H2O [cytosol] + Protoheme [compartment p] => ADP [cytosol] + H+ [cytosol] + Protoheme [cytosol] + Phosphate [cytosol]. protoheme transport via ABC system periplasm to cytosol, encoded by PP_4689 and PP_4687 and PP_4688 and PP_4686.
- ATP [cytosol] + H2O [cytosol] + Protoheme [cytosol] => ADP [cytosol] + H+ [cytosol] + Protoheme [compartment p] + Phosphate [cytosol]. protoheme transport via ABC system periplasm (EC 3.6.3.41), encoded by PP_4327 and PP_4326 and PP_4325.
- 2 H+ [compartment p] + Succinate [compartment p] => 2 H+ [cytosol] + Succinate [cytosol]. succinate transport via proton symport 2 H periplasm, encoded by PP_1188 or PP_2056 or PP_2255.
- Succinate [cytosol] + L-tartrate [compartment p] <=> Succinate [compartment p] + L-tartrate [cytosol]. Tartrate/succinate antiporter (periplasm), encoded by ttdT [b3063].
- ATP [cytosol] + H2O [cytosol] + L-Threonine [compartment p] => ADP [cytosol] + H+ [cytosol] + Phosphate [cytosol] + L-Threonine [cytosol]. L threonine transport via ABC system periplasm, encoded by PP_1137 and PP_1138 and PP_1139 and PP_1140 and PP_1141.
- H+ [compartment p] + L-Threonine [cytosol] => H+ [cytosol] + L-Threonine [compartment p]. L threonine efflux transport via proton antiport periplasm, encoded by PP_2239.
- Sodium [compartment p] + L-Threonine [compartment p] => Sodium [cytosol] + L-Threonine [cytosol]. L threonine via sodium symport periplasm, encoded by PP_2443.

Subsystem: Transport, Inner Membrane